# Fatty acid metabolism - Thermobispora bispora
KEGG pathway tbi01212
Organism: Thermobispora bispora (Prokaryotes > Bacteria > Actinomycetota > Thermobispora)
Projected from a reference pathway through KEGG orthologs, so not all of it need apply to this organism.
Class: Pathway map

Fatty acid biosynthesis, initiation (module M00082, complete in this genome):
(1) Acetyl-CoA => Malonyl-CoA. ATP + Acetyl-CoA + HCO3- <=> ADP + Orthophosphate + Malonyl-CoA (R00742, EC 6.4.1.2). Catalysed by acetyl-CoA carboxylase biotin carboxyl carrier protein: Tbis_2917; acetyl-CoA/propionyl-CoA/long-chain acyl-CoA carboxylase, biotin carboxylase, biotin carboxyl carrier protein: Tbis_0691; acetyl-CoA/propionyl-CoA carboxylase carboxyl transferase subunit: Tbis_2373.
(2) Malonyl-CoA => Malonyl-[acyl-carrier protein]. Malonyl-CoA + Acyl-carrier protein <=> CoA + Malonyl-[acyl-carrier protein] (R01626, EC 2.3.1.39). Catalysed by [acyl-carrier-protein] S-malonyltransferase: Tbis_2369.
(3) From the substrate of step 1: Acetyl-CoA => Acetyl-[acyl-carrier protein]. Reaction R01624. No gene is listed for this step.
(4) Acetyl-[acyl-carrier protein] + Malonyl-[acyl-carrier protein] => Acetoacetyl-[acp]. Acetyl-[acyl-carrier protein] + Malonyl-[acyl-carrier protein] <=> Acetoacetyl-[acp] + CO2 + Acyl-carrier protein (R04355, EC 2.3.1.179). Catalysed by 3-oxoacyl-[acyl-carrier-protein] synthase II: Tbis_2372.
* Alternative to steps 3-4: Acetyl-CoA + Malonyl-[acyl-carrier protein] => Acetoacetyl-[acp]. Acetyl-CoA + Malonyl-[acyl-carrier protein] <=> Acetoacetyl-[acp] + CoA + CO2 (R10707, EC 2.3.1.180). Catalysed by 3-oxoacyl-[acyl-carrier-protein] synthase III: Tbis_0422, Tbis_2370.

beta-Oxidation (module M00087, partly present):
(1) Palmitoyl-CoA => trans-Hexadec-2-enoyl-CoA. Palmitoyl-CoA + FAD <=> trans-Hexadec-2-enoyl-CoA + FADH2 (R01279, EC 1.3.8.7, 1.3.8.8). Catalysed by acyl-CoA dehydrogenase: Tbis_1586, Tbis_2518, Tbis_2699, Tbis_2866; long-chain-acyl-CoA dehydrogenase: Tbis_0526.
(2) trans-Hexadec-2-enoyl-CoA <=> (S)-3-Hydroxyhexadecanoyl-CoA. (S)-3-Hydroxyhexadecanoyl-CoA <=> trans-Hexadec-2-enoyl-CoA + H2O (R04738, EC 4.2.1.17). Catalysed by enoyl-CoA hydratase: Tbis_2854.
(3) (S)-3-Hydroxyhexadecanoyl-CoA <=> 3-Oxopalmitoyl-CoA. Reaction R04737. No gene is listed for this step.
(4) 3-Oxopalmitoyl-CoA <=> Tetradecanoyl-CoA + Acetyl-CoA. Tetradecanoyl-CoA + Acetyl-CoA <=> CoA + 3-Oxopalmitoyl-CoA (R03991, EC 2.3.1.16). Catalysed by acetyl-CoA acyltransferase: Tbis_2267.
(5) Tetradecanoyl-CoA => trans-Tetradec-2-enoyl-CoA. Tetradecanoyl-CoA + FAD <=> trans-Tetradec-2-enoyl-CoA + FADH2 (R03990, EC 1.3.8.7, 1.3.8.8). Catalysed by acyl-CoA dehydrogenase: Tbis_1586, Tbis_2518, Tbis_2699, Tbis_2866; long-chain-acyl-CoA dehydrogenase: Tbis_0526.
(6) trans-Tetradec-2-enoyl-CoA <=> (S)-3-Hydroxytetradecanoyl-CoA. (S)-3-Hydroxytetradecanoyl-CoA <=> trans-Tetradec-2-enoyl-CoA + H2O (R04740, EC 4.2.1.17). Catalysed by enoyl-CoA hydratase: Tbis_2854.
(7) (S)-3-Hydroxytetradecanoyl-CoA <=> 3-Oxotetradecanoyl-CoA. Reaction R04739. No gene is listed for this step.
(8) 3-Oxotetradecanoyl-CoA <=> Lauroyl-CoA + Acetyl-CoA. Lauroyl-CoA + Acetyl-CoA <=> CoA + 3-Oxotetradecanoyl-CoA (R03858, EC 2.3.1.16). Catalysed by acetyl-CoA acyltransferase: Tbis_2267.
(9) Lauroyl-CoA => 2-trans-Dodecenoyl-CoA. Lauroyl-CoA + FAD <=> 2-trans-Dodecenoyl-CoA + FADH2 (R03857, EC 1.3.8.7, 1.3.8.8). Catalysed by acyl-CoA dehydrogenase: Tbis_1586, Tbis_2518, Tbis_2699, Tbis_2866; long-chain-acyl-CoA dehydrogenase: Tbis_0526.
(10) 2-trans-Dodecenoyl-CoA <=> (S)-3-Hydroxydodecanoyl-CoA. (S)-3-Hydroxydodecanoyl-CoA <=> 2-trans-Dodecenoyl-CoA + H2O (R04170, EC 4.2.1.17). Catalysed by enoyl-CoA hydratase: Tbis_2854.
(11) (S)-3-Hydroxydodecanoyl-CoA <=> 3-Oxododecanoyl-CoA. Reaction R04741. No gene is listed for this step.
(12) 3-Oxododecanoyl-CoA <=> Decanoyl-CoA + Acetyl-CoA. Decanoyl-CoA + Acetyl-CoA <=> CoA + 3-Oxododecanoyl-CoA (R04742, EC 2.3.1.16). Catalysed by acetyl-CoA acyltransferase: Tbis_2267.
(13) Decanoyl-CoA => trans-Dec-2-enoyl-CoA. Decanoyl-CoA + FAD <=> trans-Dec-2-enoyl-CoA + FADH2 (R04754, EC 1.3.8.7, 1.3.8.8). Catalysed by acyl-CoA dehydrogenase: Tbis_1586, Tbis_2518, Tbis_2699, Tbis_2866; long-chain-acyl-CoA dehydrogenase: Tbis_0526.
(14) trans-Dec-2-enoyl-CoA <=> (S)-Hydroxydecanoyl-CoA. (S)-Hydroxydecanoyl-CoA <=> trans-Dec-2-enoyl-CoA + H2O (R04744, EC 4.2.1.17). Catalysed by enoyl-CoA hydratase: Tbis_2854.
(15) (S)-Hydroxydecanoyl-CoA <=> 3-Oxodecanoyl-CoA. Reaction R04743. No gene is listed for this step.
(16) 3-Oxodecanoyl-CoA <=> Octanoyl-CoA + Acetyl-CoA. Octanoyl-CoA + Acetyl-CoA <=> CoA + 3-Oxodecanoyl-CoA (R03778, EC 2.3.1.16). Catalysed by acetyl-CoA acyltransferase: Tbis_2267.
(17) Octanoyl-CoA => trans-Oct-2-enoyl-CoA. Octanoyl-CoA + FAD <=> trans-Oct-2-enoyl-CoA + FADH2 (R03777, EC 1.3.8.7, 1.3.8.8). Catalysed by acyl-CoA dehydrogenase: Tbis_1586, Tbis_2518, Tbis_2699, Tbis_2866; long-chain-acyl-CoA dehydrogenase: Tbis_0526.
(18) trans-Oct-2-enoyl-CoA <=> (S)-3-Hydroxyoctanoyl-CoA. (S)-3-Hydroxyoctanoyl-CoA <=> trans-Oct-2-enoyl-CoA + H2O (R04746, EC 4.2.1.17). Catalysed by enoyl-CoA hydratase: Tbis_2854.
(19) (S)-3-Hydroxyoctanoyl-CoA <=> 3-Oxooctanoyl-CoA. Reaction R04745. No gene is listed for this step.
(20) 3-Oxooctanoyl-CoA <=> Hexanoyl-CoA + Acetyl-CoA. Hexanoyl-CoA + Acetyl-CoA <=> CoA + 3-Oxooctanoyl-CoA (R04747, EC 2.3.1.16). Catalysed by acetyl-CoA acyltransferase: Tbis_2267.
(21) Hexanoyl-CoA => trans-Hex-2-enoyl-CoA. Hexanoyl-CoA + FAD <=> trans-Hex-2-enoyl-CoA + FADH2 (R04751, EC 1.3.8.7, 1.3.8.8). Catalysed by acyl-CoA dehydrogenase: Tbis_1586, Tbis_2518, Tbis_2699, Tbis_2866; long-chain-acyl-CoA dehydrogenase: Tbis_0526.
(22) trans-Hex-2-enoyl-CoA <=> (S)-Hydroxyhexanoyl-CoA. (S)-Hydroxyhexanoyl-CoA <=> trans-Hex-2-enoyl-CoA + H2O (R04749, EC 4.2.1.17). Catalysed by enoyl-CoA hydratase: Tbis_2854.
(23) (S)-Hydroxyhexanoyl-CoA <=> 3-Oxohexanoyl-CoA. Reaction R04748. No gene is listed for this step.
(24) 3-Oxohexanoyl-CoA <=> Butanoyl-CoA + Acetyl-CoA. Acetyl-CoA + Butanoyl-CoA <=> CoA + 3-Oxohexanoyl-CoA (R01177, EC 2.3.1.16, 2.3.1.9). Catalysed by acetyl-CoA C-acetyltransferase: Tbis_0433, Tbis_0531, Tbis_0917, Tbis_1802, Tbis_3121; acetyl-CoA acyltransferase: Tbis_2267.
(25) Butanoyl-CoA <=> Crotonoyl-CoA. Butanoyl-CoA + FAD <=> FADH2 + Crotonoyl-CoA (R01175, EC 1.3.8.7). Catalysed by acyl-CoA dehydrogenase: Tbis_1586, Tbis_2518, Tbis_2699, Tbis_2866.
(26) Crotonoyl-CoA <=> (S)-3-Hydroxybutanoyl-CoA. (S)-3-Hydroxybutanoyl-CoA <=> Crotonoyl-CoA + H2O (R03026, EC 4.2.1.17). Catalysed by enoyl-CoA hydratase: Tbis_2854.
(27) (S)-3-Hydroxybutanoyl-CoA <=> Acetoacetyl-CoA. Reaction R01975. No gene is listed for this step.
(28) Acetoacetyl-CoA <=> Acetyl-CoA. 2 Acetyl-CoA <=> CoA + Acetoacetyl-CoA (R00238, EC 2.3.1.16, 2.3.1.9). Catalysed by acetyl-CoA C-acetyltransferase: Tbis_0433, Tbis_0531, Tbis_0917, Tbis_1802, Tbis_3121; acetyl-CoA acyltransferase: Tbis_2267.

Further reactions:
* Acetoacetyl-[acp] => (3R)-3-Hydroxybutanoyl-[acyl-carrier protein]. (3R)-3-Hydroxybutanoyl-[acyl-carrier protein] + NADP+ <=> Acetoacetyl-[acp] + NADPH + H+ (R04533, EC 1.1.1.100). Catalysed by 3-oxoacyl-[acyl-carrier protein] reductase: Tbis_1017, Tbis_2524, Tbis_3519.
* Butyryl-[acp] + Malonyl-[acyl-carrier protein] => 3-Oxohexanoyl-[acp]. Butyryl-[acp] + Malonyl-[acyl-carrier protein] <=> 3-Oxohexanoyl-[acp] + CO2 + Acyl-carrier protein (R04952, EC 2.3.1.179). Catalysed by 3-oxoacyl-[acyl-carrier-protein] synthase II: Tbis_2372.
* 3-Oxohexanoyl-[acp] => (3R)-3-Hydroxyhexanoyl-[acyl-carrier protein]. (3R)-3-Hydroxyhexanoyl-[acyl-carrier protein] + NADP+ <=> 3-Oxohexanoyl-[acp] + NADPH + H+ (R04953, EC 1.1.1.100). Catalysed by 3-oxoacyl-[acyl-carrier protein] reductase: Tbis_1017, Tbis_2524, Tbis_3519.
* Hexanoyl-[acp] + Malonyl-[acyl-carrier protein] => 3-Oxooctanoyl-[acp]. Hexanoyl-[acp] + Malonyl-[acyl-carrier protein] <=> 3-Oxooctanoyl-[acp] + CO2 + Acyl-carrier protein (R04957, EC 2.3.1.179). Catalysed by 3-oxoacyl-[acyl-carrier-protein] synthase II: Tbis_2372.
* 3-Oxooctanoyl-[acp] => (3R)-3-Hydroxyoctanoyl-[acyl-carrier protein]. (3R)-3-Hydroxyoctanoyl-[acyl-carrier protein] + NADP+ <=> 3-Oxooctanoyl-[acp] + NADPH + H+ (R04536, EC 1.1.1.100). Catalysed by 3-oxoacyl-[acyl-carrier protein] reductase: Tbis_1017, Tbis_2524, Tbis_3519.
* Octanoyl-[acp] + Malonyl-[acyl-carrier protein] => 3-Oxodecanoyl-[acp]. Octanoyl-[acp] + Malonyl-[acyl-carrier protein] <=> 3-Oxodecanoyl-[acp] + CO2 + Acyl-carrier protein (R04960, EC 2.3.1.179). Catalysed by 3-oxoacyl-[acyl-carrier-protein] synthase II: Tbis_2372.
* 3-Oxodecanoyl-[acp] => (3R)-3-Hydroxydecanoyl-[acyl-carrier protein]. (3R)-3-Hydroxydecanoyl-[acyl-carrier protein] + NADP+ <=> 3-Oxodecanoyl-[acp] + NADPH (R04534, EC 1.1.1.100). Catalysed by 3-oxoacyl-[acyl-carrier protein] reductase: Tbis_1017, Tbis_2524, Tbis_3519.
* Decanoyl-[acp] + Malonyl-[acyl-carrier protein] => 3-Oxododecanoyl-[acp]. Decanoyl-[acp] + Malonyl-[acyl-carrier protein] <=> 3-Oxododecanoyl-[acp] + CO2 + Acyl-carrier protein (R04963, EC 2.3.1.179). Catalysed by 3-oxoacyl-[acyl-carrier-protein] synthase II: Tbis_2372.
* 3-Oxododecanoyl-[acp] => (3R)-3-Hydroxydodecanoyl-[acyl-carrier protein]. (3R)-3-Hydroxydodecanoyl-[acyl-carrier protein] + NADP+ <=> 3-Oxododecanoyl-[acp] + NADPH + H+ (R04964, EC 1.1.1.100). Catalysed by 3-oxoacyl-[acyl-carrier protein] reductase: Tbis_1017, Tbis_2524, Tbis_3519.
* Dodecanoyl-[acyl-carrier protein] + Malonyl-[acyl-carrier protein] => 3-Oxotetradecanoyl-[acp]. Dodecanoyl-[acyl-carrier protein] + Malonyl-[acyl-carrier protein] <=> 3-Oxotetradecanoyl-[acp] + CO2 + Acyl-carrier protein (R04726, EC 2.3.1.179). Catalysed by 3-oxoacyl-[acyl-carrier-protein] synthase II: Tbis_2372.
* 3-Oxotetradecanoyl-[acp] => (3R)-3-Hydroxytetradecanoyl-[acyl-carrier protein]. (3R)-3-Hydroxytetradecanoyl-[acyl-carrier protein] + NADP+ <=> 3-Oxotetradecanoyl-[acp] + NADPH + H+ (R04566, EC 1.1.1.100). Catalysed by 3-oxoacyl-[acyl-carrier protein] reductase: Tbis_1017, Tbis_2524, Tbis_3519.
* Tetradecanoyl-[acp] + Malonyl-[acyl-carrier protein] => 3-Oxohexadecanoyl-[acp]. Tetradecanoyl-[acp] + Malonyl-[acyl-carrier protein] <=> 3-Oxohexadecanoyl-[acp] + CO2 + Acyl-carrier protein (R04968, EC 2.3.1.179). Catalysed by 3-oxoacyl-[acyl-carrier-protein] synthase II: Tbis_2372.
* 3-Oxohexadecanoyl-[acp] => (3R)-3-Hydroxypalmitoyl-[acyl-carrier protein]. (3R)-3-Hydroxypalmitoyl-[acyl-carrier protein] + NADP+ <=> 3-Oxohexadecanoyl-[acp] + NADPH + H+ (R04543, EC 1.1.1.100). Catalysed by 3-oxoacyl-[acyl-carrier protein] reductase: Tbis_1017, Tbis_2524, Tbis_3519.
* Hexadecanoic acid => Palmitoyl-CoA. ATP + Hexadecanoic acid + CoA <=> AMP + Palmitoyl-CoA + Diphosphate (R01280, EC 6.2.1.3). Catalysed by long-chain-fatty-acid---CoA ligase: Tbis_1305, Tbis_2432, Tbis_2867.
* Hexadecanoyl-[acp] => 3-Oxostearoyl-[acp]. Hexadecanoyl-[acp] + Malonyl-[acyl-carrier protein] <=> 3-Oxostearoyl-[acp] + Acyl-carrier protein + CO2 (R07762, EC 2.3.1.179). Catalysed by 3-oxoacyl-[acyl-carrier-protein] synthase II: Tbis_2372.
* 3-Oxostearoyl-[acp] => (3R)-3-Hydroxyoctadecanoyl-[acyl-carrier protein]. 3-Oxostearoyl-[acp] + NADPH + H+ <=> (3R)-3-Hydroxyoctadecanoyl-[acyl-carrier protein] + NADP+ (R07763, EC 1.1.1.100). Catalysed by 3-oxoacyl-[acyl-carrier protein] reductase: Tbis_1017, Tbis_2524, Tbis_3519.
* Links Stearoyl-CoA and Oleoyl-CoA. Stearoyl-CoA + 2 Ferrocytochrome b5 + Oxygen + 2 H+ <=> Oleoyl-CoA + 2 Ferricytochrome b5 + 2 H2O (R02222, EC 1.14.19.1). Catalysed by stearoyl-CoA desaturase (Delta-9 desaturase): Tbis_3156.
* Links Stearoyl-CoA and Oleoyl-CoA. Stearoyl-CoA + NADPH + H+ + Oxygen <=> Oleoyl-CoA + NADP+ + 2 H2O (R12048, EC 1.14.19.-). Catalysed by NADPH-dependent stearoyl-CoA 9-desaturase: Tbis_2658.

Modules complete in this genome:
* beta-Oxidation, acyl-CoA synthesis (M00086)
* Fatty acid biosynthesis, initiation (M00082)
